Cardiolipin Biosynthesis CL(18:2(9Z,12Z)/18:1(9Z)/20:2(11Z,14Z)/20:3(11Z,14Z,17Z)) (PW300897)

Organism: Mus musculus
Category: Metabolic
Propagated by homology from PW219184

Summary
Cardiolipin (CL) is an important component of the inner mitochondrial membrane where it constitutes about 20% of the total lipid composition. It is essential for the optimal function of numerous enzymes that are involved in mitochondrial energy metabolism (Wikipedia). Cardiolipin biosynthesis occurs mainly in the mitochondria, but there also exists an alternative synthesis route for CDP-diacylglycerol that takes place in the endoplasmic reticulum. This second route may supplement this pathway. All membrane-localized enzymes are coloured dark green in the image. First, dihydroxyacetone phosphate (or glycerone phosphate) from glycolysis is used by the cytosolic enzyme glycerol-3-phosphate dehydrogenase [NAD(+)] to synthesize sn-glycerol 3-phosphate. Second, the mitochondrial outer membrane enzyme glycerol-3-phosphate acyltransferase esterifies an acyl-group to the sn-1 position of sn-glycerol 3-phosphate to form 1-acyl-sn-glycerol 3-phosphate (lysophosphatidic acid or LPA). Third, the enzyme 1-acyl-sn-glycerol-3-phosphate acyltransferase converts LPA into phosphatidic acid (PA or 1,2-diacyl-sn-glycerol 3-phosphate) by esterifying an acyl-group to the sn-2 position of the glycerol backbone. PA is then transferred to the inner mitochondrial membrane to continue cardiolipin synthesis. Fourth, magnesium-dependent phosphatidate cytidylyltransferase catalyzes the conversion of PA into CDP-diacylglycerol. Fifth, CDP-diacylglycerol--glycerol-3-phosphate 3-phosphatidyltransferase synthesizes phosphatidylglycerophosphate (PGP). Sixth, phosphatidylglycerophosphatase and protein-tyrosine phosphatase dephosphorylates PGP to form phosphatidylglycerol (PG). Last, cardiolipin synthase catalyzes the synthesis of cardiolipin by transferring a phosphatidyl group from a second CDP-diacylglycerol to PG. It requires a divalent metal cation cofactor.

Reactions among these elements
1. Dihydroxyacetone phosphate + NADH => Glycerol 3-phosphate + NAD; catalysed by Glycerol-3-phosphate dehydrogenase [NAD(+)], cytoplasmic (Gpd1)
2. Linoleoyl-CoA + Glycerol 3-phosphate => Coenzyme A + LysoPA(18:2(9Z,12Z)/0:0); catalysed by Glycerol-3-phosphate acyltransferase (Gpam), glycerol-3-phosphate acyltransferase
3. LysoPA(18:2(9Z,12Z)/0:0) + Oleoyl-CoA => PA(18:2(9Z,12Z)/18:1(9Z)) + Coenzyme A; catalysed by 1-Acyl-sn-glycerol-3-phosphate acyltransferase epsilon (Agpat5)
4. Cytidine triphosphate + PA(18:2(9Z,12Z)/18:1(9Z)) => Pyrophosphate + CDP-DG(18:2(9Z,12Z)/18:1(9Z)); catalysed by Phosphatidate cytidylyltransferase 2 (Cds2)
5. CDP-DG(18:2(9Z,12Z)/18:1(9Z)) + Glycerol 3-phosphate => PGP(18:2(9Z,12Z)/18:1(9Z)) + Cytidine monophosphate; catalysed by CDP-diacylglycerol--glycerol-3-phosphate 3-phosphatidyltransferase, mitochondrial (Pgs1)

Proteins
Glycerol-3-phosphate dehydrogenase [NAD(+)], cytoplasmic (Gpd1, P13707); Glycerol-3-phosphate dehydrogenase [NAD(+)], cytoplasmic (Gpd1, Q5DTS5); 1-Acyl-sn-glycerol-3-phosphate acyltransferase epsilon (Agpat5, Q9D1E8); 1-acyl-sn-glycerol-3-phosphate acyltransferase epsilon (Agpat5, Q8CGN6); Phosphatidate cytidylyltransferase 2 (Cds2, Q99L43); Phosphatidate cytidylyltransferase 2 (Cds2, Q6NSU1); CDP-diacylglycerol--glycerol-3-phosphate 3-phosphatidyltransferase, mitochondrial (Pgs1, Q8BHF7); CDP-diacylglycerol--glycerol-3-phosphate 3-phosphatidyltransferase, mitochondrial (Pgs1, Q8R4R7); Phosphatidylglycerophosphatase and protein-tyrosine phosphatase 1 (Ptpmt1, Q66GT5); Phosphatidylglycerophosphatase and protein-tyrosine phosphatase 1 (Ptpmt1, Q9D622); Glycerol-3-phosphate acyltransferase; Cardiolipin synthase

Genes in the diagram
Gpam, Crls1

Metabolites
CDP-DG(18:2(9Z,12Z)/18:1(9Z)); Coenzyme A; Cytidine monophosphate; Cytidine triphosphate; Dihydroxyacetone phosphate; Glycerol 3-phosphate; Hydrogen Ion; Linoleoyl-CoA; LysoPA(18:2(9Z,12Z)/0:0); NAD; NADH; Oleoyl-CoA; PA(18:2(9Z,12Z)/18:1(9Z)); PG(16:0/16:0); PGP(18:2(9Z,12Z)/18:1(9Z)); Phosphate; Pyrophosphate; Water